One subsystem of Microcystis_aeruginosa_PCC_7005_net_KBase_model (jackmeersman/ComputationalBiologyResearch), a genome-scale metabolic model of Microcystis aeruginosa PCC 7005: 6 reactions and 7 genes.
The model file names no subsystems; reactions are grouped by the subsystem or pathway that their identifiers have in BiGG, VMH, KEGG or MetaCyc, so a group may be only a fragment of its pathway.

reaction | equation | compartment | EC | gene rule | PMID
phosphate oxaloacetate carboxy lyase adding phosphatephosphoenolpyruvate forming | Phosphate + Oxaloacetate + H+ <-> H2O + CO2 + Phosphoenolpyruvate | cytosol_0 | 4.1.1.31 | kb|g.215702.CDS.876 | -
(S)-Lactate:ferricytochrome-c 2-oxidoreductase | 2 Cytochrome c3+ + L-Lactate <-> Pyruvate + 2 H+ + 2 Cytochrome c2+ | cytosol_0 | 1.1.2.3 | kb|g.215702.CDS.1011 | -
ATP:pyruvate,water phosphotransferase | H2O + ATP + Pyruvate -> Phosphate + AMP + Phosphoenolpyruvate + 3 H+ | cytosol_0 | 2.7.9.2 | kb|g.215702.CDS.2709 or kb|g.215702.CDS.2494 | -
S lactate acetaldehyde lyase formate forming | L-Lactate <-> Formate + Acetaldehyde | cytosol_0 | 4.1.2.36 | kb|g.215702.CDS.2715 | -
S Lactoylglutathione hydrolase | H2O + (R)-S-Lactoylglutathione -> GSH + H+ + D-Lactate | cytosol_0 | 3.1.2.6 | kb|g.215702.CDS.4339 | -
S Lactoylglutathione methylglyoxal lyase isomerizing | (R)-S-Lactoylglutathione <-> GSH + 2-Oxopropanal | cytosol_0 | 4.4.1.5 | kb|g.215702.CDS.4624 | -

Subsystem: Pyruvate metabolism